Amino Acid Metabolism in an organism or community that the file does not name
Subsystem of Halomonas_RAST (EnuhBlaise/Halomonas-elongata-Genome-Scale-Model), a genome-scale metabolic model of an organism or community that the file does not name. It holds 3 reactions and 4 genes.
The model file names no subsystems; reactions are grouped by the subsystem or pathway that their identifiers have in BiGG, VMH, KEGG or MetaCyc, so a group may be only a fragment of its pathway.

1. L-alanine dehydrogenase (ALAD_L), EC 1.4.1.1
   L-Alanine + H2O + NAD+ => H+ + NADH + Ammonium + Pyruvate  (cytosol)
   Genes: fig_6666666_879901_peg_2295

2. Ornithine transacetylase (ORNTAC), EC 2.3.1.35
   N2-Acetyl-L-ornithine + L-Glutamate <=> N-Acetyl-L-glutamate + Ornithine  (cytosol)
   Genes: fig_6666666_879901_peg_1948 or fig_6666666_879901_peg_2077

3. Phosphoserine:homoserine phosphotransferase (STPT1)
   L-Homoserine + O-Phospho-L-serine => O-Phospho-L-homoserine + L-Serine  (cytosol)
   Genes: fig_6666666_879901_peg_2964